AGORA2 Salmonella enterica subsp enterica serovar Typhimurium str ST1660 06: Butanoate metabolism
Organism: Salmonella enterica subsp enterica serovar Typhimurium str ST1660 06
11 reactions and 11 genes.

- (S)-3-hydroxybutanoyl-CoA(4-) ⇌ (R)-3-hydroxybutanoyl-CoA(4-) in the cytosol. (S)-3-Hydroxybutanoyl-coa[c] 3-epimerase (EC 5.1.2.3), encoded by (AX02_RS16725 or AX02_RS00540) or (AX02_RS00540 or AX02_RS16725).
- (R)-3-hydroxybutyrate + NAD+ ⇌ Acetoacetate + H+ + NADH in the cytosol. (R)-3-Hydroxybutanoate:NAD+ oxidoreductase (EC 1.1.1.30), encoded by AX02_RS19590.
- Acetoacetyl-CoA + Acetate ⇌ Acetoacetate + Acetyl-CoA in the cytosol. Acetyl-CoA:acetoacetyl-CoA transferase, reversible (EC 2.8.3.8), encoded by AX02_RS10875 and AX02_RS10875.
- 4-Hydroxybutanoate + Acetyl-CoA ⇌ 4-Hydroxybutyryl-CoA + Acetate in the cytosol. acetyl-CoA: 4-hydroxybutanoate CoA transferase (EC 2.8.3.-), encoded by AX02_RS20700.
- Acetate + Butanoyl-CoA ⇌ Acetyl-CoA + Butyrate in the cytosol. Acetyl-CoA:butyrate-CoA transferase, reversible (EC 2.8.3.8), encoded by AX02_RS10875 and AX02_RS10875.
- Glutaconoyl-CoA ⇌ crotonoyl-CoA(4-) + CO2 in the cytosol. Glutaconyl-1-CoA carboxy-lyase, encoded by WP_001180855.1.
- crotonoyl-CoA(4-) + H+ + NADH ⇌ Butanoyl-CoA + NAD+ in the cytosol. acyl-CoA dehydrogenase (butanoyl-CoA) (EC 1.3.8.1), encoded by AX02_RS05435.
- FAD + glutaryl-CoA(5-) + H+ → crotonoyl-CoA(4-) + CO2 + FADH2 in the cytosol. glutaryl-CoA dehydrogenase (EC 1.3.8.6), no gene assigned.
- Hydroxymethylglutaryl-CoA → Acetoacetate + Acetyl-CoA in the cytosol. Hydroxymethylglutaryl-CoA lyase (EC 4.1.3.4), encoded by AX02_RS20710.
- H2O + NAD+ + Succinic semialdehyde ⇌ 2 H+ + NADH + Succinate in the cytosol. succinate-semialdehyde dehydrogenase (NAD), reversible (EC 1.2.1.16, 1.2.1.24), encoded by AX02_RS03355 or AX02_RS11745.
- H2O + NADP+ + Succinic semialdehyde ⇌ 2 H+ + NADPH + Succinate in the cytosol. succinate-semialdehyde dehydrogenase (NADP), reversible (EC 1.2.1.16), encoded by AX02_RS18900.

Genes: AX02_RS16725, AX02_RS00540, AX02_RS10875, AX02_RS20700, AX02_RS05435, AX02_RS19590, WP_001180855.1, AX02_RS20710, AX02_RS03355, AX02_RS11745, AX02_RS18900